A KEGG organism pathway
Organism: Serratia sp. FGI94 (Prokaryotes > Bacteria > Enterobacteria > Serratia)
Projected from a reference pathway through KEGG orthologs, so not all of it need apply to this organism.

Reactions
- Urea => Urea-1-carboxylate. ATP + Urea + HCO3- <=> ADP + Orthophosphate + Urea-1-carboxylate (R00774, EC 6.3.4.6). Catalysed by urea/guanidine carboxylase: D781_1328.
- Urea-1-carboxylate => CO2. Urea-1-carboxylate + H2O <=> 2 CO2 + 2 Ammonia (R00005, EC 3.5.1.54). Catalysed by allophanate hydrolase: D781_1327.
- ATP + Guanidine + HCO3- <=> ADP + Orthophosphate + Carboxyguanidine (R13626, EC 6.3.4.26). Catalysed by urea/guanidine carboxylase: D781_1328.

Name of this pathway: Atrazine degradation - Serratia sp. FGI94
KEGG pathway smaf00791
Class: Metabolism > Xenobiotics biodegradation and metabolism
